Phosphonate and phosphinate metabolism - Escherichia coli B C3029
KEGG pathway ecob00440
Organism: Escherichia coli B C3029 (Prokaryotes > Bacteria > Enterobacteria > Escherichia)
Projected from a reference pathway through KEGG orthologs, so not all of it need apply to this organism.
Class: Metabolism > Metabolism of other amino acids

Natural products containing carbon-phosphorous bonds, so-called C-P compounds, are derivatives of phosphonate and phosphinate with substitution of alkyl group for hydrogen of phosphorus-hydrogen bonds. C-P compounds have been found in many organisms, but only protists and bacteria, mostly Actinobacteria, have biosynthetic capacity. A common reaction in the biosynthetic pathway is C-P bond forming reaction from phosphoenolpyruvate (PEP) to phosphonopyruvate (PnPy) catalyzed by PEP phosphomutase. 2-Aminoethylphosphonate (AEP) is the most abundant C-P compound in the natural world. AEP derivatives include phosphonoprotein, phosphonoglycan, and phosphonolipid. Other known C-P compounds are bioactive substances used in medicine (antibiotics) and agriculture (herbicide) such as fosfomycin, FR-33289, rhizocticin, and bialaphos.

Reactions
* Methylphosphonate => alpha-D-Ribose 1-methylphosphonate 5-triphosphate. ATP + Methylphosphonate <=> alpha-D-Ribose 1-methylphosphonate 5-triphosphate + Adenine (R10185, EC 2.7.8.37). Catalysed by alpha-D-ribose 1-methylphosphonate 5-triphosphate synthase subunit PhnL: C3029_02150; alpha-D-ribose 1-methylphosphonate 5-triphosphate synthase subunit PhnI: C3029_02165; alpha-D-ribose 1-methylphosphonate 5-triphosphate synthase subunit PhnH: phnH (C3029_02170); alpha-D-ribose 1-methylphosphonate 5-triphosphate synthase subunit PhnG: C3029_02175.
* alpha-D-Ribose 1-methylphosphonate 5-triphosphate => alpha-D-Ribose 1-methylphosphonate 5-phosphate. alpha-D-Ribose 1-methylphosphonate 5-triphosphate + H2O <=> alpha-D-Ribose 1-methylphosphonate 5-phosphate + Diphosphate (R10186, EC 3.6.1.63). Catalysed by alpha-D-ribose 1-methylphosphonate 5-triphosphate diphosphatase: C3029_02145.
* alpha-D-Ribose 1-methylphosphonate 5-phosphate => Methane + alpha-D-Ribose 1,2-cyclic phosphate 5-phosphate. alpha-D-Ribose 1-methylphosphonate 5-phosphate + S-Adenosyl-L-methionine + Reduced acceptor <=> alpha-D-Ribose 1,2-cyclic phosphate 5-phosphate + Methane + L-Methionine + 5'-Deoxyadenosine + Acceptor (R10204, EC 4.7.1.1). Catalysed by alpha-D-ribose 1-methylphosphonate 5-phosphate C-P lyase: C3029_02160.
* alpha-D-Ribose 1,2-cyclic phosphate 5-phosphate => D-Ribose 1,5-bisphosphate. alpha-D-Ribose 1,2-cyclic phosphate 5-phosphate + H2O <=> D-Ribose 1,5-bisphosphate (R10205, EC 3.1.4.55). Catalysed by phosphoribosyl 1,2-cyclic phosphate phosphodiesterase: phnP (C3029_02130).
* 2-Aminoethylphosphonate => 2-Acetamidoethylphosphonate. Acetyl-CoA + 2-Aminoethylphosphonate <=> 2-Acetamidoethylphosphonate + CoA (R11479, EC 2.3.1.280). Catalysed by (aminoalkyl)phosphonate N-acetyltransferase / [protein]-L-lysine N-acetyltransferase: C3029_02135.

Compounds on the reference map, across all species
Pyruvate; Acetate; Glycine; Formate; Phosphoenolpyruvate; Acetaldehyde; D-Ribose 5-phosphate; D-Ribose 1,5-bisphosphate; Methane; 3-Phosphonopyruvate; Phosphonoacetaldehyde; 2-Aminoethylphosphonate; L-Phosphinothricin; 2-Amino-3-phosphonopropanoate; CMP-2-aminoethylphosphonate; CMP-N-trimethyl-2-aminoethylphosphonate; Diacylglyceryl-2-aminoethylphosphonate; Diacylglyceryl-N-trimethyl-2-aminoethylphosphonate; Lipophosphonoglycan; (2-Amino-1-hydroxyethyl)phosphonate; N-Monomethyl-2-aminoethylphosphonate; N-Dimethyl-2-aminoethylphosphonate; Ceramide 2-aminoethylphosphonate; Phosphonoacetate; Ciliatocholate; 1-Carboxyvinyl carboxyphosphonate; 3-(Hydrohydroxyphosphoryl)pyruvate; 2-Hydroxyethylphosphonate; Hydroxymethylphosphonate; Phosphonoformate; Bialaphos; N-Trimethyl-2-aminoethylphosphonate; Rhizocticin B; 2-Oxo-4-phosphonobutanoate; FR 900098; Formylphosphonate; Rhizocticin A; Phosphonoformyl-CMP; 2-Phosphinomethylmalate; Deamino-alpha-keto-demethylphosphinothricin; N-Acetyldemethylphosphinothricin; N-Acetyldemethylphosphinothricin tripeptide; N-Acetylbialaphos; N-Acetylphosphinothricin; Rhizocticin C; Rhizocticin D; Demethylphosphinothricin; Methylphosphonate; alpha-D-Ribose 1-methylphosphonate 5-triphosphate; alpha-D-Ribose 1-methylphosphonate 5-phosphate; alpha-D-Ribose 1,2-cyclic phosphate 5-phosphate; D-Ribose 2,5-bisphosphate; 3-Phosphinomethylmalate; 2-Acetamidoethylphosphonate; N-Ethylacetamide; (R)-2-(Phosphonomethyl)malate; (1R)-(2-Amino-1-hydroxyethyl)phosphonate

Related pathways
* Glycolysis / Gluconeogenesis; Pentose phosphate pathway; Glycine, serine and threonine metabolism
